EMBL GEMs Agathobaculum desmolans ATCC 43058: Glycine, serine, alanine, and threonine metabolism
Organism: Agathobaculum desmolans ATCC 43058
3 reactions and 3 genes.
The model file names no subsystems; reactions are grouped by the subsystem or pathway that their identifiers have in BiGG, VMH, KEGG or MetaCyc, so a group may be only a fragment of its pathway.

1. HSDx, EC 1.1.1.3
   L-Homoserine + NAD+ <=> L-Aspartate 4-semialdehyde + H+ + NADH  (cytosol)
   Genes: WP_078096874.1

2. L-allo-Threonine Aldolase (THRA2i), EC 4.1.2.5
   L-Allo-threonine => Acetaldehyde + Glycine  (cytosol)
   Genes: WP_031473939.1 or WP_031476224.1

3. Threonine aldolase (THRAi), EC 4.1.2.5
   L-Threonine => Acetaldehyde + Glycine  (cytosol)
   Genes: WP_031473939.1 or WP_031476224.1